Pathway: Integrated stress response (ISR) signaling pathway - Fusobacterium animalis 4_8
KEGG pathway fus04156
Organism: Fusobacterium animalis 4_8 (Prokaryotes > Bacteria > Fusobacteriota > Fusobacterium)
Genes are placed on KEGG's reference pathway by orthology. The organism may not use every step.
Only part of this genome's gene assignments is listed here.
Class: Cellular Processes > Cell growth and death

## Genes
  HMPREF0409_00469: chaperonin [K04077; EC 5.6.1.7]
